Pathway: Metabolic pathways - Bordetella trematum (part 3 of 8)
KEGG pathway btrm01100
Organism: Bordetella trematum (Prokaryotes > Bacteria > Betaproteobacteria > Bordetella)
Genes are placed on KEGG's reference pathway by orthology. The organism may not use every step.
Only part of this genome's gene assignments is listed here.

Ornithine biosynthesis, glutamate => ornithine (module M00028, complete in this genome)
Step 4: N-Acetyl-L-glutamate 5-semialdehyde <=> N-Acetylornithine. N-Acetylornithine + 2-Oxoglutarate <=> N-Acetyl-L-glutamate 5-semialdehyde + L-Glutamate (R02283, EC 2.6.1.11). Catalysed by acetylornithine/N-succinyldiaminopimelate aminotransferase: argD.
Step 5: N-Acetylornithine <=> L-Ornithine. N-Acetylornithine + H2O <=> Acetate + L-Ornithine (R00669, EC 3.5.1.16). Catalysed by acetylornithine deacetylase: SAMEA390648701746, argE (SAMEA390648702549), argE3 (SAMEA390648703284). Alternatively: N-Acetylornithine + L-Glutamate <=> L-Ornithine + N-Acetyl-L-glutamate (R02282, EC 2.3.1.35). Catalysed by glutamate N-acetyltransferase / amino-acid N-acetyltransferase: argJ.

Glyoxylate cycle (module M00012, complete in this genome)
Step 1: Acetyl-CoA + Oxaloacetate <=> Citrate. Reaction R00351 (gltA2, gltA, prpC), as in step 1 of module M00009.
Step 2: Citrate <=> cis-Aconitate. Reaction R01325 (acnA3, acnA4, acnB), as in step 2 of module M00009.
Step 3: cis-Aconitate <=> Isocitrate. Reaction R01900 (acnA3, acnA4, acnB), as in step 2 of module M00009.
Step 4: Isocitrate <=> Glyoxylate. Isocitrate <=> Succinate + Glyoxylate (R00479, EC 4.1.3.1). Catalysed by isocitrate/methylisocitrate lyase: aceA.
Step 5: Acetyl-CoA + Glyoxylate <=> (S)-Malate. (S)-Malate + CoA <=> Acetyl-CoA + H2O + Glyoxylate (R00472, EC 2.3.3.9). Catalysed by malate synthase: glcB (SAMEA390648701343).
Step 6: (S)-Malate <=> Oxaloacetate. Reaction R00342 (mdh), as in step 10 of module M00009.

Pyrimidine deoxyribonucleotide biosynthesis, UDP => dTTP (module M00938, complete in this genome)
Step 1: UDP <=> dUDP. Reaction R02018 (nrdA, nrdB), as in step 7 of module M00053.
Step 2: dUDP <=> dUTP. Reaction R02331 (ndk), as in step 8 of module M00053.
Step 3: dUTP <=> dUMP. dUTP + H2O <=> dUMP + Diphosphate (R02100, EC 3.6.1.23). Catalysed by dUTP diphosphatase: dut (SAMEA390648702744).
Step 4: dUMP <=> dTMP. dUMP + 5,10-Methylenetetrahydrofolate <=> Dihydrofolate + dTMP (R02101, EC 2.1.1.45). Catalysed by thymidylate synthase: thyA (SAMEA390648701796).
Step 5: dTMP <=> dTDP. ATP + dTMP <=> ADP + dTDP (R02094, EC 2.7.4.9). Catalysed by dTMP kinase: tmk (SAMEA390648703389).
Step 6: dTDP <=> dTTP. ATP + dTDP <=> ADP + dTTP (R02093, EC 2.7.4.6). Catalysed by nucleoside-diphosphate kinase: ndk.

GABA (gamma-Aminobutyrate) shunt (module M00027, complete in this genome)
Step 1: L-Glutamate <=> 4-Aminobutanoate. L-Glutamate <=> 4-Aminobutanoate + CO2 (R00261, EC 4.1.1.15). Catalysed by glutamate decarboxylase: gadA2 (SAMEA390648702011).
Step 2: 4-Aminobutanoate <=> Succinate semialdehyde. 4-Aminobutanoate + 2-Oxoglutarate <=> Succinate semialdehyde + L-Glutamate (R01648, EC 2.6.1.19). Catalysed by 4-aminobutyrate aminotransferase: goaG2_1 (SAMEA390648700029); 4-aminobutyrate aminotransferase / (S)-3-amino-2-methylpropionate transaminase / 5-aminovalerate transaminase: goaG2_2 (SAMEA390648701509), goaG1 (SAMEA390648703047). Alternatively: 4-Aminobutanoate + Pyruvate <=> Succinate semialdehyde + L-Alanine (R10178, EC 2.6.1.96). Catalysed by 4-aminobutyrate---pyruvate transaminase: tpa_2 (SAMEA390648703040), bioA_2 (SAMEA390648703251).
Step 3: Succinate semialdehyde <=> Succinate. Succinate semialdehyde + NAD+ + H2O <=> Succinate + NADH + H+ (R00713, EC 1.2.1.16). Catalysed by succinate-semialdehyde dehydrogenase / glutarate-semialdehyde dehydrogenase: gabD_1 (SAMEA390648700030), gabD_2 (SAMEA390648701270), gabD_3 (SAMEA390648701992). Alternatively: Succinate semialdehyde + NADP+ + H2O <=> Succinate + NADPH + H+ (R00714, EC 1.2.1.16, 1.2.1.79). Catalysed by succinate-semialdehyde dehydrogenase / glutarate-semialdehyde dehydrogenase: gabD_1, gabD_2, gabD_3.

Guanine ribonucleotide biosynthesis, IMP => GDP,GTP (module M00050, complete in this genome)
Step 1: IMP <=> Xanthosine 5'-phosphate. IMP + NAD+ + H2O <=> Xanthosine 5'-phosphate + NADH + H+ (R01130, EC 1.1.1.205). Catalysed by IMP dehydrogenase: guaB (SAMEA390648702837).
Step 2: Xanthosine 5'-phosphate <=> GMP. ATP + Xanthosine 5'-phosphate + Ammonia <=> AMP + Diphosphate + GMP (R01230, EC 6.3.5.2). Catalysed by GMP synthase (glutamine-hydrolysing): guaA_1 (SAMEA390648702838), guaA_2 (SAMEA390648703337). Alternatively: ATP + Xanthosine 5'-phosphate + L-Glutamine + H2O <=> AMP + Diphosphate + GMP + L-Glutamate (R01231, EC 6.3.5.2). Catalysed by GMP synthase (glutamine-hydrolysing): guaA_1, guaA_2.
Step 3: GMP <=> GDP. ATP + GMP <=> ADP + GDP (R00332, EC 2.7.4.8). Catalysed by guanylate kinase: gmk (SAMEA390648703165).
Step 4: GDP <=> GTP. ATP + GDP <=> ADP + GTP (R00330, EC 2.7.4.6). Catalysed by nucleoside-diphosphate kinase: ndk.

Pyrimidine ribonucleotide biosynthesis, UMP => UDP/UTP,CDP/CTP (module M00052, complete in this genome)
Step 1: UMP <=> UDP. ATP + UMP <=> ADP + UDP (R00158, EC 2.7.4.22). Catalysed by uridylate kinase: pyrH (SAMEA390648703416).
Step 2: UDP <=> UTP. ATP + UDP <=> ADP + UTP (R00156, EC 2.7.4.6). Catalysed by nucleoside-diphosphate kinase: ndk.
Step 3: UTP <=> CTP. ATP + UTP + Ammonia <=> ADP + Orthophosphate + CTP (R00571, EC 6.3.4.2). Catalysed by CTP synthase: pyrG (SAMEA390648702615). Alternatively: ATP + UTP + L-Glutamine + H2O <=> ADP + Orthophosphate + CTP + L-Glutamate (R00573, EC 6.3.4.2). Catalysed by CTP synthase: pyrG.
Step 4: CTP <=> CDP. ATP + CDP <=> ADP + CTP (R00570, EC 2.7.4.6). Catalysed by nucleoside-diphosphate kinase: ndk.

Ectoine biosynthesis, aspartate => ectoine (module M00033, complete in this genome)
Step 1: L-Aspartate <=> 4-Phospho-L-aspartate. Reaction R00480 (ask), as in step 1 of module M00016.
Step 2: 4-Phospho-L-aspartate <=> L-Aspartate 4-semialdehyde. Reaction R02291 (asd), as in step 2 of module M00016.
Step 3: L-Aspartate 4-semialdehyde <=> L-2,4-Diaminobutanoate. L-Glutamate + L-Aspartate 4-semialdehyde <=> 2-Oxoglutarate + L-2,4-Diaminobutanoate (R06977, EC 2.6.1.76). Catalysed by diaminobutyrate-2-oxoglutarate transaminase: ectB (SAMEA390648704058).
Step 4: L-2,4-Diaminobutanoate <=> N(gamma)-Acetyldiaminobutyrate. L-2,4-Diaminobutanoate + Acetyl-CoA <=> N(gamma)-Acetyldiaminobutyrate + CoA (R06978, EC 2.3.1.178). Catalysed by L-2,4-diaminobutyric acid acetyltransferase: ectA (SAMEA390648704059).
Step 5: N(gamma)-Acetyldiaminobutyrate <=> Ectoine. N(gamma)-Acetyldiaminobutyrate <=> H2O + Ectoine (R06979, EC 4.2.1.108). Catalysed by L-ectoine synthase: ectC (SAMEA390648704057).

ADP-LDmanHep biosynthesis, sedoheptulose-7P => ADP-LDmanHep (module M00064, complete in this genome)
Step 1: Sedoheptulose 7-phosphate <=> D-glycero-beta-D-manno-Heptose 7-phosphate (R05645, EC 5.3.1.28). Catalysed by D-sedoheptulose 7-phosphate isomerase: gmhA (SAMEA390648700875).
Step 2: D-glycero-beta-D-manno-Heptose 7-phosphate <=> D-glycero-beta-D-manno-Heptose 1,7-bisphosphate. ATP + D-glycero-beta-D-manno-Heptose 7-phosphate <=> ADP + D-glycero-beta-D-manno-Heptose 1,7-bisphosphate (R05646, EC 2.7.1.167). Catalysed by D-glycero-beta-D-manno-heptose-7-phosphate kinase: hldE' (SAMEA390648703841).
Step 3: D-glycero-beta-D-manno-Heptose 1,7-bisphosphate <=> D-glycero-beta-D-manno-Heptose 1-phosphate. D-glycero-beta-D-manno-Heptose 1,7-bisphosphate + H2O <=> D-glycero-beta-D-manno-Heptose 1-phosphate + Orthophosphate (R05647, EC 3.1.3.82). Catalysed by D-glycero-D-manno-heptose 1,7-bisphosphate phosphatase: gmhB (SAMEA390648700463).
Step 4: D-glycero-beta-D-manno-Heptose 1-phosphate <=> ADP-D-glycero-beta-D-manno-heptose. ATP + D-glycero-beta-D-manno-Heptose 1-phosphate <=> Diphosphate + ADP-D-glycero-beta-D-manno-heptose (R05644, EC 2.7.7.70). Catalysed by D-glycero-beta-D-manno-heptose 1-phosphate adenylyltransferase: aut (SAMEA390648700822).
Step 5: ADP-D-glycero-beta-D-manno-heptose <=> ADP-L-glycero-beta-D-manno-heptose (R05176, EC 5.1.3.20). Catalysed by ADP-L-glycero-D-manno-heptose 6-epimerase: hldD (SAMEA390648703840).

Tyrosine degradation, tyrosine => homogentisate (module M00044, complete in this genome)
Step 1: L-Tyrosine <=> 3-(4-Hydroxyphenyl)pyruvate. L-Tyrosine + 2-Oxoglutarate <=> 3-(4-Hydroxyphenyl)pyruvate + L-Glutamate (R00734, EC 2.6.1.1, 2.6.1.57, 2.6.1.9). Catalysed by aspartate aminotransferase: SAMEA390648700668, aspC (SAMEA390648702330); histidinol-phosphate aminotransferase: hisC3, hisC2_1, hisC1, hisC2_2; aromatic-amino-acid transaminase: tyrB (SAMEA390648702794).
Step 2: 3-(4-Hydroxyphenyl)pyruvate <=> Homogentisate. 3-(4-Hydroxyphenyl)pyruvate + Oxygen <=> Homogentisate + CO2 (R02521, EC 1.13.11.27). Catalysed by 4-hydroxyphenylpyruvate dioxygenase: bllY (SAMEA390648700570).
Step 3: Homogentisate <=> 4-Maleylacetoacetate. Homogentisate + Oxygen <=> 4-Maleylacetoacetate (R02519, EC 1.13.11.5). Catalysed by homogentisate 1,2-dioxygenase: hmgA (SAMEA390648701819).
Step 4: 4-Maleylacetoacetate <=> 4-Fumarylacetoacetate (R03181, EC 5.2.1.2). Catalysed by maleylacetoacetate isomerase: maaI (SAMEA390648704091).
Step 5: 4-Fumarylacetoacetate <=> Acetoacetate + Fumarate. Acetoacetate + Fumarate <=> 4-Fumarylacetoacetate + H2O (R01364, EC 3.7.1.2). Catalysed by fumarylacetoacetase: fah (SAMEA390648701818).

Pantothenate biosynthesis, valine/L-aspartate => pantothenate (module M00119, complete in this genome)
Step 1: L-Valine <=> 3-Methyl-2-oxobutanoic acid. Reaction R01214 (ilvE_2, ilvE_3), as in step 5 of module M00019.
Step 2: 3-Methyl-2-oxobutanoic acid <=> 2-Dehydropantoate. 5,10-Methylenetetrahydrofolate + 3-Methyl-2-oxobutanoic acid + H2O <=> Tetrahydrofolate + 2-Dehydropantoate (R01226, EC 2.1.2.11). Catalysed by 3-methyl-2-oxobutanoate hydroxymethyltransferase: panB (SAMEA390648700986).
Step 3: 2-Dehydropantoate <=> (R)-Pantoate. (R)-Pantoate + NADP+ <=> 2-Dehydropantoate + NADPH + H+ (R02472, EC 1.1.1.169). Catalysed by 2-dehydropantoate 2-reductase: panE (SAMEA390648701184).
Step 4: New starting compound: L-Aspartate <=> beta-Alanine. L-Aspartate <=> beta-Alanine + CO2 (R00489, EC 4.1.1.11, 4.1.1.15). Catalysed by aspartate 1-decarboxylase: panD (SAMEA390648704053); glutamate decarboxylase: gadA2.
Step 5: (R)-Pantoate + beta-Alanine <=> Pantothenate. ATP + (R)-Pantoate + beta-Alanine <=> AMP + Diphosphate + Pantothenate (R02473, EC 6.3.2.1). Catalysed by pantoate--beta-alanine ligase: panC (SAMEA390648700793).

Pentose phosphate pathway, non-oxidative phase, fructose-6P => ribose-5P (module M00007, complete in this genome)
Step 1: D-Fructose 6-phosphate + D-Glyceraldehyde 3-phosphate <=> D-Erythrose 4-phosphate + D-Xylulose 5-phosphate (R01067, EC 2.2.1.1). Catalysed by transketolase: tkt (SAMEA390648702172).
Step 2: D-Erythrose 4-phosphate + D-Fructose 6-phosphate <=> Sedoheptulose 7-phosphate + D-Glyceraldehyde 3-phosphate. Sedoheptulose 7-phosphate + D-Glyceraldehyde 3-phosphate <=> D-Erythrose 4-phosphate + D-Fructose 6-phosphate (R08575, EC 2.2.1.2). Catalysed by transaldolase: talB (SAMEA390648702250).
Step 3: Sedoheptulose 7-phosphate + D-Glyceraldehyde 3-phosphate <=> D-Ribose 5-phosphate + D-Xylulose 5-phosphate (R01641, EC 2.2.1.1). Catalysed by transketolase: tkt.
Step 4: D-Xylulose 5-phosphate <=> D-Ribulose 5-phosphate. D-Ribulose 5-phosphate <=> D-Xylulose 5-phosphate (R01529, EC 5.1.3.1). Catalysed by ribulose-phosphate 3-epimerase: cbbeP (SAMEA390648700949).
Step 5: D-Ribulose 5-phosphate <=> D-Ribose 5-phosphate. D-Ribose 5-phosphate <=> D-Ribulose 5-phosphate (R01056, EC 5.3.1.6). Catalysed by ribose 5-phosphate isomerase B: rpiB (SAMEA390648701893).

Coenzyme A biosynthesis, pantothenate => CoA (module M00120, complete in this genome)
Step 1: Pantothenate <=> D-4'-Phosphopantothenate. ATP + Pantothenate <=> ADP + D-4'-Phosphopantothenate (R03018, EC 2.7.1.33). Catalysed by type III pantothenate kinase: baf (SAMEA390648701369).
Step 2: D-4'-Phosphopantothenate <=> (R)-4'-Phosphopantothenoyl-L-cysteine. CTP + D-4'-Phosphopantothenate + L-Cysteine <=> CMP + Diphosphate + (R)-4'-Phosphopantothenoyl-L-cysteine (R04231, EC 6.3.2.5). Catalysed by phosphopantothenoylcysteine decarboxylase / phosphopantothenate---cysteine ligase: coaBC (SAMEA390648702748).
Step 3: (R)-4'-Phosphopantothenoyl-L-cysteine <=> Pantetheine 4'-phosphate. (R)-4'-Phosphopantothenoyl-L-cysteine <=> Pantetheine 4'-phosphate + CO2 (R03269, EC 4.1.1.36). Catalysed by phosphopantothenoylcysteine decarboxylase / phosphopantothenate---cysteine ligase: coaBC.
Step 4: Pantetheine 4'-phosphate <=> Dephospho-CoA. ATP + Pantetheine 4'-phosphate <=> Diphosphate + Dephospho-CoA (R03035, EC 2.7.7.3). Catalysed by pantetheine-phosphate adenylyltransferase: coaD (SAMEA390648701853).
Step 5: Dephospho-CoA <=> CoA. ATP + Dephospho-CoA <=> ADP + CoA (R00130, EC 2.7.1.24). Catalysed by dephospho-CoA kinase: coaE (SAMEA390648700789).

Biotin biosynthesis, pimeloyl-ACP/CoA => biotin (module M00123, complete in this genome)
Step 1: Pimeloyl-[acyl-carrier protein] <=> 8-Amino-7-oxononanoate. Pimeloyl-[acyl-carrier protein] + L-Alanine <=> 8-Amino-7-oxononanoate + Acyl-carrier protein + CO2 (R10124, EC 2.3.1.47). Catalysed by 8-amino-7-oxononanoate synthase: wcbT (SAMEA390648700502), bioF (SAMEA390648704140).
Step 2: New starting compound: Pimeloyl-CoA <=> 8-Amino-7-oxononanoate. Pimeloyl-CoA + L-Alanine <=> 8-Amino-7-oxononanoate + CoA + CO2 (R03210, EC 2.3.1.47). Catalysed by 8-amino-7-oxononanoate synthase: wcbT, bioF.
Step 3: 8-Amino-7-oxononanoate <=> 7,8-Diaminononanoate. S-Adenosyl-L-methionine + 8-Amino-7-oxononanoate <=> S-Adenosyl-4-methylthio-2-oxobutanoate + 7,8-Diaminononanoate (R03231, EC 2.6.1.62). Catalysed by adenosylmethionine---8-amino-7-oxononanoate aminotransferase: bioA_3 (SAMEA390648704139).
Step 4: 7,8-Diaminononanoate <=> Dethiobiotin. ATP + 7,8-Diaminononanoate + CO2 <=> ADP + Orthophosphate + Dethiobiotin (R03182, EC 6.3.3.3). Catalysed by dethiobiotin synthetase: bioCD (SAMEA390648704142).
Step 5: Dethiobiotin <=> Biotin. Dethiobiotin + Sulfur donor + 2 S-Adenosyl-L-methionine + 2 e- + 2 H+ <=> Biotin + 2 L-Methionine + 2 5'-Deoxyadenosine (R01078, EC 2.8.1.6). Catalysed by biotin synthase: bioB (SAMEA390648702130).

Molybdenum cofactor biosynthesis, GTP => molybdenum cofactor (module M00880, complete in this genome)
Step 1: GTP <=> (8S)-3',8-Cyclo-7,8-dihydroguanosine 5'-triphosphate. GTP + S-Adenosyl-L-methionine + Reduced acceptor <=> (8S)-3',8-Cyclo-7,8-dihydroguanosine 5'-triphosphate + 5'-Deoxyadenosine + L-Methionine + Acceptor (R09394, EC 4.1.99.22). Catalysed by GTP 3',8-cyclase: moaA (SAMEA390648702119).
Step 2: (8S)-3',8-Cyclo-7,8-dihydroguanosine 5'-triphosphate <=> Precursor Z. (8S)-3',8-Cyclo-7,8-dihydroguanosine 5'-triphosphate + H2O <=> Precursor Z + Diphosphate (R11372, EC 4.6.1.17). Catalysed by cyclic pyranopterin monophosphate synthase: moaC (SAMEA390648702125).
Step 3: Precursor Z <=> Molybdopterin. Precursor Z + 2 Thiocarboxy-[sulfur-carrier protein] <=> Molybdopterin + 2 Sulfur-carrier protein (R09395, EC 2.8.1.12). Catalysed by molybdopterin synthase catalytic subunit: moaE (SAMEA390648702123).
Step 4: Molybdopterin <=> Adenylated molybdopterin. ATP + Molybdopterin <=> Diphosphate + Adenylated molybdopterin (R09726, EC 2.7.7.75). Catalysed by molybdopterin adenylyltransferase: moaB (SAMEA390648702122); molybdopterin adenylyltransferase: chlG (SAMEA390648702195).
Step 5: Adenylated molybdopterin <=> Molybdoenzyme molybdenum cofactor. Adenylated molybdopterin + Molybdate <=> Molybdoenzyme molybdenum cofactor + AMP + H2O (R09735, EC 2.10.1.1). Catalysed by molybdopterin molybdotransferase: moeA (SAMEA390648702121).

UDP-ManNAc3NAcA biosynthesis, UDP-GlcNAc => UDP-ManNAc3NAcA (module M01035, complete in this genome)
Step 1: UDP-N-acetyl-alpha-D-glucosamine <=> UDP-N-acetyl-2-amino-2-deoxy-D-glucuronate. UDP-N-acetyl-alpha-D-glucosamine + 2 NAD+ + H2O <=> UDP-N-acetyl-2-amino-2-deoxy-D-glucuronate + 2 NADH + 2 H+ (R00421, EC 1.1.1.136). Catalysed by UDP-N-acetyl-D-glucosamine/UDP-N-acetyl-D-galactosamine dehydrogenase: wbpO (SAMEA390648701801).
Step 2: UDP-N-acetyl-2-amino-2-deoxy-D-glucuronate <=> UDP-2-acetamido-2-deoxy-alpha-D-ribo-hex-3-uluronate. UDP-N-acetyl-2-amino-2-deoxy-D-glucuronate + NAD+ <=> UDP-2-acetamido-2-deoxy-alpha-D-ribo-hex-3-uluronate + NADH + H+ (R10140, EC 1.1.1.335). Catalysed by UDP-N-acetyl-2-amino-2-deoxyglucuronate dehydrogenase: bplA (SAMEA390648701342).
Step 3: UDP-2-acetamido-2-deoxy-alpha-D-ribo-hex-3-uluronate <=> UDP-2-acetamido-3-amino-2,3-dideoxy-alpha-D-glucuronate. UDP-2-acetamido-2-deoxy-alpha-D-ribo-hex-3-uluronate + L-Glutamate <=> UDP-2-acetamido-3-amino-2,3-dideoxy-alpha-D-glucuronate + 2-Oxoglutarate (R10141, EC 2.6.1.98). Catalysed by UDP-2-acetamido-2-deoxy-ribo-hexuluronate aminotransferase: wlbC (SAMEA390648701340).
Step 4: UDP-2-acetamido-3-amino-2,3-dideoxy-alpha-D-glucuronate <=> UDP-2,3-diacetamido-2,3-dideoxy-alpha-D-glucuronate. Acetyl-CoA + UDP-2-acetamido-3-amino-2,3-dideoxy-alpha-D-glucuronate <=> CoA + UDP-2,3-diacetamido-2,3-dideoxy-alpha-D-glucuronate (R10100, EC 2.3.1.201). Catalysed by UDP-2-acetamido-3-amino-2,3-dideoxy-glucuronate N-acetyltransferase: bplB (SAMEA390648701341).
Step 5: UDP-2,3-diacetamido-2,3-dideoxy-alpha-D-glucuronate <=> UDP-2,3-diacetamido-2,3-dideoxy-alpha-D-mannuronate (R09600, EC 5.1.3.23). Catalysed by UDP-GlcNAc3NAcA epimerase: wlbD (SAMEA390648701339).

Adenine ribonucleotide biosynthesis, IMP => ADP,ATP (module M00049, complete in this genome)
Step 1: IMP <=> N6-(1,2-Dicarboxyethyl)-AMP. GTP + IMP + L-Aspartate <=> GDP + Orthophosphate + N6-(1,2-Dicarboxyethyl)-AMP (R01135, EC 6.3.4.4). Catalysed by adenylosuccinate synthase: purA (SAMEA390648704019).
Step 2: N6-(1,2-Dicarboxyethyl)-AMP <=> AMP. N6-(1,2-Dicarboxyethyl)-AMP <=> Fumarate + AMP (R01083, EC 4.3.2.2). Catalysed by adenylosuccinate lyase: purB.
Step 3: AMP <=> ADP. ATP + AMP <=> 2 ADP (R00127, EC 2.7.4.3). Catalysed by adenylate kinase: adk (SAMEA390648703643).
Step 4: ADP <=> ATP. ATP + NDP <=> ADP + Nucleoside triphosphate (R00331, EC 2.7.4.6). Catalysed by nucleoside-diphosphate kinase: ndk.

CMP-KDO biosynthesis, ribulose-5P => CMP-KDO (module M00063, complete in this genome)
Step 1: D-Ribulose 5-phosphate <=> D-Arabinose 5-phosphate. D-Arabinose 5-phosphate <=> D-Ribulose 5-phosphate (R01530, EC 5.3.1.13). Catalysed by arabinose-5-phosphate isomerase: kdsD (SAMEA390648700862).
Step 2: D-Arabinose 5-phosphate <=> 3-Deoxy-D-manno-octulosonate 8-phosphate. 3-Deoxy-D-manno-octulosonate 8-phosphate + Orthophosphate <=> Phosphoenolpyruvate + D-Arabinose 5-phosphate + H2O (R03254, EC 2.5.1.55). Catalysed by 2-dehydro-3-deoxyphosphooctonate aldolase (KDO 8-P synthase): kdsA (SAMEA390648700503).
Step 3: 3-Deoxy-D-manno-octulosonate 8-phosphate <=> 3-Deoxy-D-manno-octulosonate. 3-Deoxy-D-manno-octulosonate 8-phosphate + H2O <=> 3-Deoxy-D-manno-octulosonate + Orthophosphate (R03350, EC 3.1.3.45). Catalysed by 3-deoxy-D-manno-octulosonate 8-phosphate phosphatase (KDO 8-P phosphatase): kdsC (SAMEA390648700863).
Step 4: 3-Deoxy-D-manno-octulosonate <=> CMP-3-deoxy-D-manno-octulosonate. CTP + 3-Deoxy-D-manno-octulosonate <=> Diphosphate + CMP-3-deoxy-D-manno-octulosonate (R03351, EC 2.7.7.38). Catalysed by 3-deoxy-manno-octulosonate cytidylyltransferase (CMP-KDO synthetase): kdsB (SAMEA390648703642).

Glycine cleavage system (module M00621, complete in this genome)
Step 1: Glycine + Lipoylprotein <=> [Protein]-S8-aminomethyldihydrolipoyllysine + CO2 (R03425, EC 1.4.4.2). Catalysed by glycine cleavage system P protein (glycine dehydrogenase): gcvP (SAMEA390648701788).
Step 2: [Protein]-S8-aminomethyldihydrolipoyllysine + Tetrahydrofolate <=> Dihydrolipoylprotein + 5,10-Methylenetetrahydrofolate + Ammonia (R04125, EC 2.1.2.10). Catalysed by glycine cleavage system T protein (aminomethyltransferase): gcvT (SAMEA390648701786).
Step 3: Dihydrolipoylprotein <=> Lipoylprotein. Dihydrolipoylprotein + NAD+ <=> Lipoylprotein + NADH + H+ (R03815, EC 1.8.1.4). Catalysed by dihydrolipoyl dehydrogenase: odhL, pdhD_1, pdhD_2, lpdA.
Step 4: From the substrate of step 2: Glycine + Tetrahydrofolate <=> Ammonia + 5,10-Methylenetetrahydrofolate. Glycine + Tetrahydrofolate + NAD+ <=> 5,10-Methylenetetrahydrofolate + Ammonia + CO2 + NADH + H+ (R01221, EC 1.4.1.27). Catalysed by glycine cleavage system P protein (glycine dehydrogenase): gcvP; dihydrolipoyl dehydrogenase: odhL, pdhD_1, pdhD_2, lpdA; glycine cleavage system T protein (aminomethyltransferase): gcvT; glycine cleavage system H protein: gcvH (SAMEA390648701787).

Catechol ortho-cleavage, catechol => 3-oxoadipate (module M00568, complete in this genome)
Step 1: Catechol <=> cis,cis-Muconate. Catechol + Oxygen <=> cis,cis-Muconate (R00817, EC 1.13.11.1). Catalysed by catechol 1,2-dioxygenase: catA2 (SAMEA390648701946).
Step 2: cis,cis-Muconate <=> (S)-5-Oxo-2,5-dihydrofuran-2-acetate (R06989, EC 5.5.1.1). Catalysed by muconate cycloisomerase: catB1 (SAMEA390648701947), catB3_1 (SAMEA390648702396), catB3_2 (SAMEA390648702879).
Step 3: (S)-5-Oxo-2,5-dihydrofuran-2-acetate <=> 2-Oxo-2,3-dihydrofuran-5-acetate (R06990, EC 5.3.3.4). Catalysed by muconolactone D-isomerase: catC2 (SAMEA390648701550).
Step 4: 2-Oxo-2,3-dihydrofuran-5-acetate <=> 3-Oxoadipate. 2-Oxo-2,3-dihydrofuran-5-acetate + H2O <=> 3-Oxoadipate (R02991, EC 3.1.1.24). Catalysed by 3-oxoadipate enol-lactonase: catD2 (SAMEA390648701548).

Leucine biosynthesis, 2-oxoisovalerate => 2-oxoisocaproate (module M00432, complete in this genome)
Step 1: 3-Methyl-2-oxobutanoic acid + Acetyl-CoA <=> alpha-Isopropylmalate. alpha-Isopropylmalate + CoA <=> Acetyl-CoA + 3-Methyl-2-oxobutanoic acid + H2O (R01213, EC 2.3.3.13). Catalysed by 2-isopropylmalate synthase: leuA1 (SAMEA390648700481), leuA2 (SAMEA390648701122).
Step 2: alpha-Isopropylmalate => (2R,3S)-3-Isopropylmalate. alpha-Isopropylmalate <=> 2-Isopropylmaleate + H2O (R03968, EC 4.2.1.33). Catalysed by 3-isopropylmalate/(R)-2-methylmalate dehydratase large subunit: leuC1 (SAMEA390648700457), leuC2 (SAMEA390648703948); 3-isopropylmalate/(R)-2-methylmalate dehydratase small subunit: hacB (SAMEA390648700458), leuD (SAMEA390648703947). Then: (2R,3S)-3-Isopropylmalate <=> 2-Isopropylmaleate + H2O (R04001, EC 4.2.1.33). Catalysed by 3-isopropylmalate/(R)-2-methylmalate dehydratase large subunit: leuC1, leuC2; 3-isopropylmalate/(R)-2-methylmalate dehydratase small subunit: hacB, leuD.
Step 3: (2R,3S)-3-Isopropylmalate <=> 4-Methyl-2-oxopentanoate. (2R,3S)-3-Isopropylmalate + NAD+ <=> (2S)-2-Isopropyl-3-oxosuccinate + NADH + H+ (R04426, EC 1.1.1.85). Catalysed by 3-isopropylmalate dehydrogenase: leuB (SAMEA390648703946). Then: 4-Methyl-2-oxopentanoate + CO2 <=> (2S)-2-Isopropyl-3-oxosuccinate (R01652). Non-enzymatic.

Fatty acid biosynthesis, initiation (module M00082, complete in this genome)
Step 1: Acetyl-CoA <=> Malonyl-CoA. ATP + Acetyl-CoA + HCO3- <=> ADP + Orthophosphate + Malonyl-CoA (R00742, EC 6.4.1.2). Catalysed by acetyl-CoA carboxylase, biotin carboxylase subunit: accC_1 (SAMEA390648700726), accC_2 (SAMEA390648701058), accC_3 (SAMEA390648701756); acetyl-CoA carboxylase carboxyl transferase subunit alpha: accA (SAMEA390648700056); acetyl-CoA carboxylase carboxyl transferase subunit beta: accD (SAMEA390648702552); acetyl-CoA carboxylase biotin carboxyl carrier protein: accB_1 (SAMEA390648700727), accB_2 (SAMEA390648701059), SAMEA390648701757.
Step 2: Malonyl-CoA <=> Malonyl-[acyl-carrier protein]. Malonyl-CoA + Acyl-carrier protein <=> CoA + Malonyl-[acyl-carrier protein] (R01626, EC 2.3.1.39). Catalysed by [acyl-carrier-protein] S-malonyltransferase: fabD (SAMEA390648702566).
Step 3: From the substrate of step 1: Acetyl-CoA <=> Acetyl-[acyl-carrier protein]. Reaction R01624.
Step 4: Acetyl-[acyl-carrier protein] + Malonyl-[acyl-carrier protein] <=> Acetoacetyl-[acp]. Reaction R04355 (fabF_1, fabF_2), as in step 1 of module M00083.
- Alternative to steps 3-4: Acetyl-CoA + Malonyl-[acyl-carrier protein] <=> Acetoacetyl-[acp]. Acetyl-CoA + Malonyl-[acyl-carrier protein] <=> Acetoacetyl-[acp] + CoA + CO2 (R10707, EC 2.3.1.180). Catalysed by 3-oxoacyl-[acyl-carrier-protein] synthase III: pcaF_1 (SAMEA390648700037), fabH_1 (SAMEA390648700833), fabH_2 (SAMEA390648702565), SAMEA390648703328.

Lipoic acid biosynthesis, plants and bacteria, octanoyl-ACP => dihydrolipoyl-E2/H (module M00881, complete in this genome)
Step 1: Octanoyl-[acp] <=> [Lipoyl-carrier protein E2]-N6-octanoyl-L-lysine. Octanoyl-[acp] + Lipoyl-carrier protein E2 <=> [Lipoyl-carrier protein E2]-N6-octanoyl-L-lysine + Acyl-carrier protein (R12427, EC 2.3.1.181). Catalysed by lipoyl(octanoyl) transferase: lipB (SAMEA390648701379).
Step 2: [Lipoyl-carrier protein E2]-N6-octanoyl-L-lysine <=> Enzyme N6-(dihydrolipoyl)lysine. [Lipoyl-carrier protein E2]-N6-octanoyl-L-lysine + [Fe-S] cluster scaffold protein carrying a [4Fe-4S]2+ cluster + 2 S-Adenosyl-L-methionine + 2 Reduced [2Fe-2S] ferredoxin + 8 H+ <=> Enzyme N6-(dihydrolipoyl)lysine + [Fe-S] cluster scaffold protein + 2 Hydrogen sulfide + 4 Fe2+ + 2 L-Methionine + 2 5'-Deoxyadenosine + 2 Oxidized [2Fe-2S] ferredoxin (R12423, EC 2.8.1.8). Catalysed by lipoyl synthase: lipA (SAMEA390648701380).
Step 3: From the substrate of step 1: Octanoyl-[acp] <=> [Glycine cleavage system H]-N6-octanoyl-L-lysine. Octanoyl-[acp] + Glycine cleavage system H <=> [Glycine cleavage system H]-N6-octanoyl-L-lysine + Acyl-carrier protein (R12428, EC 2.3.1.181). Catalysed by lipoyl(octanoyl) transferase: lipB.
Step 4: [Glycine cleavage system H]-N6-octanoyl-L-lysine <=> Dihydrolipoylprotein. [Glycine cleavage system H]-N6-octanoyl-L-lysine + [Fe-S] cluster scaffold protein carrying a [4Fe-4S]2+ cluster + 2 S-Adenosyl-L-methionine + 2 Reduced [2Fe-2S] ferredoxin + 8 H+ <=> Dihydrolipoylprotein + [Fe-S] cluster scaffold protein + 2 Hydrogen sulfide + 4 Fe2+ + 2 L-Methionine + 2 5'-Deoxyadenosine + 2 Oxidized [2Fe-2S] ferredoxin (R12424, EC 2.8.1.8). Catalysed by lipoyl synthase: lipA.

UDP-GalNAcA biosynthesis, UDP-GlcNAc => UDP-GalNAcA (module M01036, complete in this genome)
Step 1: UDP-N-acetyl-alpha-D-glucosamine <=> UDP-N-acetyl-2-amino-2-deoxy-D-glucuronate. Reaction R00421 (wbpO), as in step 1 of module M01035.
Step 2: UDP-N-acetyl-2-amino-2-deoxy-D-glucuronate <=> UDP-N-acetyl-D-galactosaminuronic acid (R08706, EC 5.1.3.45). Catalysed by UDP-N-acetylglucosamine/UDP-N-acetyl-alpha-D-glucosaminouronate 4-epimerase: wbpP (SAMEA390648701802).
Step 3: From the substrate of step 1: UDP-N-acetyl-alpha-D-glucosamine <=> UDP-N-acetyl-D-galactosamine (R00418, EC 5.1.3.7). Catalysed by UDP-N-acetylglucosamine/UDP-N-acetyl-alpha-D-glucosaminouronate 4-epimerase: wbpP.
Step 4: UDP-N-acetyl-D-galactosamine <=> UDP-N-acetyl-D-galactosaminuronic acid. UDP-N-acetyl-D-galactosamine + 2 NAD+ + H2O <=> UDP-N-acetyl-D-galactosaminuronic acid + 2 NADH + 2 H+ (R06894, EC 1.1.1.-). Catalysed by UDP-N-acetyl-D-glucosamine/UDP-N-acetyl-D-galactosamine dehydrogenase: wbpO.

UDP-MurNAc biosynthesis, anhMurNAc => UDP-MurNAc (module M00996, complete in this genome)
Step 1: 1,6-Anhydro-N-acetyl-beta-muramate <=> N-Acetylmuramic acid 6-phosphate. ATP + 1,6-Anhydro-N-acetyl-beta-muramate + H2O <=> ADP + N-Acetylmuramic acid 6-phosphate (R12755, EC 2.7.1.170). Catalysed by anhydro-N-acetylmuramic acid kinase: anmK (SAMEA390648700697).
Step 2: N-Acetylmuramic acid 6-phosphate <=> N-Acetylmuramate. N-Acetylmuramic acid 6-phosphate + H2O <=> N-Acetylmuramate + Orthophosphate (R11785, EC 3.1.3.105). Catalysed by N-acetyl-D-muramate 6-phosphate phosphatase: gph_2 (SAMEA390648703855).
Step 3: N-Acetylmuramate <=> N-Acetylmuramic acid alpha-1-phosphate. N-Acetylmuramate + ATP <=> N-Acetylmuramic acid alpha-1-phosphate + ADP (R11024, EC 2.7.1.221). Catalysed by N-acetylmuramate 1-kinase: SAMEA390648700476.
Step 4: N-Acetylmuramic acid alpha-1-phosphate <=> UDP-N-acetylmuramate. N-Acetylmuramic acid alpha-1-phosphate + UTP <=> UDP-N-acetylmuramate + Diphosphate (R11025, EC 2.7.7.99). Catalysed by N-acetyl-alpha-D-muramate 1-phosphate uridylyltransferase: rmlA (SAMEA390648700477).

Serine biosynthesis, glycerate-3P => serine (module M00020, complete in this genome)
Step 1: 3-Phospho-D-glycerate <=> 3-Phosphonooxypyruvate. 3-Phospho-D-glycerate + NAD+ <=> 3-Phosphonooxypyruvate + NADH + H+ (R01513, EC 1.1.1.95). Catalysed by D-3-phosphoglycerate dehydrogenase / 2-oxoglutarate reductase: serA_1 (SAMEA390648700843), serA4 (SAMEA390648703262), serA5 (SAMEA390648703306).
Step 2: 3-Phosphonooxypyruvate <=> O-Phospho-L-serine. O-Phospho-L-serine + 2-Oxoglutarate <=> 3-Phosphonooxypyruvate + L-Glutamate (R04173, EC 2.6.1.52). Catalysed by phosphoserine aminotransferase: serC (SAMEA390648702934), pdxF (SAMEA390648703851).
Step 3: O-Phospho-L-serine <=> L-Serine. O-Phospho-L-serine + H2O <=> L-Serine + Orthophosphate (R00582, EC 3.1.3.3). Catalysed by phosphoserine phosphatase: serB (SAMEA390648702502).

Phenylalanine biosynthesis, chorismate => phenylpyruvate => phenylalanine (module M00024, complete in this genome)
Step 1: Chorismate <=> Prephenate (R01715, EC 5.4.99.5). Catalysed by chorismate mutase / prephenate dehydratase: pheA_1 (SAMEA390648702821), pheA_2 (SAMEA390648703850).
Step 2: Prephenate <=> Phenylpyruvate. Prephenate <=> Phenylpyruvate + H2O + CO2 (R01373, EC 4.2.1.51). Catalysed by chorismate mutase / prephenate dehydratase: pheA_1, pheA_2.
Step 3: Phenylpyruvate <=> L-Phenylalanine. L-Phenylalanine + 2-Oxoglutarate <=> Phenylpyruvate + L-Glutamate (R00694, EC 2.6.1.1, 2.6.1.57, 2.6.1.9). Catalysed by aspartate aminotransferase: SAMEA390648700668, aspC; histidinol-phosphate aminotransferase: hisC3, hisC2_1, hisC1, hisC2_2; aromatic-amino-acid transaminase: tyrB.

Proline biosynthesis, glutamate => proline (module M00015, complete in this genome)
Step 1: L-Glutamate <=> L-Glutamyl 5-phosphate. ATP + L-Glutamate <=> ADP + L-Glutamyl 5-phosphate (R00239, EC 2.7.2.11). Catalysed by glutamate 5-kinase: proB (SAMEA390648701494).
Step 2: L-Glutamyl 5-phosphate <=> L-Glutamate 5-semialdehyde. L-Glutamate 5-semialdehyde + Orthophosphate + NADP+ <=> L-Glutamyl 5-phosphate + NADPH + H+ (R03313, EC 1.2.1.41). Catalysed by glutamate-5-semialdehyde dehydrogenase: proA_6 (SAMEA390648704201).
Step 3: L-Glutamate 5-semialdehyde <=> (S)-1-Pyrroline-5-carboxylate. L-Glutamate 5-semialdehyde <=> (S)-1-Pyrroline-5-carboxylate + H2O (R03314). Non-enzymatic.
Step 4: (S)-1-Pyrroline-5-carboxylate <=> L-Proline. L-Proline + NADP+ <=> (S)-1-Pyrroline-5-carboxylate + NADPH + H+ (R01251, EC 1.5.1.2). Catalysed by pyrroline-5-carboxylate reductase: proC (SAMEA390648703205).

Phosphatidylcholine (PC) biosynthesis, PE => PC (module M00091, complete in this genome)
Step 1: Phosphatidylethanolamine <=> Phosphatidyl-N-methylethanolamine. S-Adenosyl-L-methionine + Phosphatidylethanolamine <=> S-Adenosyl-L-homocysteine + Phosphatidyl-N-methylethanolamine (R02056, EC 2.1.1.17). Catalysed by phosphatidylethanolamine/phosphatidyl-N-methylethanolamine N-methyltransferase: SAMEA390648702326.
Step 2: Phosphatidyl-N-methylethanolamine <=> Phosphatidyl-N-dimethylethanolamine. S-Adenosyl-L-methionine + Phosphatidyl-N-methylethanolamine <=> S-Adenosyl-L-homocysteine + Phosphatidyl-N-dimethylethanolamine (R03424, EC 2.1.1.71). Catalysed by phosphatidylethanolamine/phosphatidyl-N-methylethanolamine N-methyltransferase: SAMEA390648702326.
Step 3: Phosphatidyl-N-dimethylethanolamine <=> Phosphatidylcholine. S-Adenosyl-L-methionine + Phosphatidyl-N-dimethylethanolamine <=> S-Adenosyl-L-homocysteine + Phosphatidylcholine (R01320, EC 2.1.1.71). Catalysed by phosphatidylethanolamine/phosphatidyl-N-methylethanolamine N-methyltransferase: SAMEA390648702326.

Phosphatidylethanolamine (PE) biosynthesis, PA => PS => PE (module M00093, complete in this genome)
Step 1: Phosphatidate <=> CDP-diacylglycerol. CTP + Phosphatidate <=> Diphosphate + CDP-diacylglycerol (R01799, EC 2.7.7.41). Catalysed by phosphatidate cytidylyltransferase: cdsA (SAMEA390648703413).
Step 2: CDP-diacylglycerol <=> Phosphatidylserine. CDP-diacylglycerol + L-Serine <=> CMP + Phosphatidylserine (R01800, EC 2.7.8.8). Catalysed by CDP-diacylglycerol---serine O-phosphatidyltransferase: pssA (SAMEA390648700208).
Step 3: Phosphatidylserine <=> Phosphatidylethanolamine. Phosphatidylserine <=> Phosphatidylethanolamine + CO2 (R02055, EC 4.1.1.65). Catalysed by phosphatidylserine decarboxylase: psd (SAMEA390648703220).

Arginine biosynthesis, ornithine => arginine (module M00844, complete in this genome)
Step 1: Carbamoyl phosphate + L-Ornithine <=> L-Citrulline. Carbamoyl phosphate + L-Ornithine <=> Orthophosphate + L-Citrulline (R01398, EC 2.1.3.3). Catalysed by ornithine carbamoyltransferase: argF (SAMEA390648703656).
